One subsystem of Model Exported from COBRA Toolbox (emilpaulitz/PCM), a genome-scale metabolic model of an organism or community that the file does not name: 3 reactions and 3 genes.

1. sulfoquinovosyl transferase, EC 2.4.1.-
   UDP-6-sulfoquinovose [chloroplast] + [GL0201] DG(16:0/18:2(9Z,12Z)), eukaryotic [chloroplastMembrane] + 6.09684 prot_G01265 [chloroplast] → Uridine diphosphate [chloroplast] + H+, proton [chloroplast] + [GL0501] SQDG(16:0/18:2(9Z,12Z)), eukaryotic [chloroplastMembrane]
   Genes: ATBla_1_5G10220

2. sn-2 acyl-lipid omega-3 desaturase, chloroplastic, EC 1.14.19.35
   O2, oxygen [chloroplast] + 2 H+, proton [chloroplast] + 2 Reduced ferredoxin [chloroplast] + [GL0501] SQDG(16:0/18:2(9Z,12Z)), eukaryotic [chloroplastMembrane] + 70.4346 prot_G00866 [chloroplast] → 2 H2O, water [chloroplast] + 2 Oxidized ferredoxin [chloroplast] + [GL0501] SQDG(16:0/18:3(9Z,12Z,15Z)), eukaryotic [chloroplastMembrane]
   Genes: ATBla_1_3G19980

3. sn-2 acyl-lipid omega-3 desaturase, chloroplastic, EC 1.14.19.35
   O2, oxygen [chloroplast] + 2 H+, proton [chloroplast] + 2 Reduced ferredoxin [chloroplast] + [GL0501] SQDG(16:0/18:2(9Z,12Z)), eukaryotic [chloroplastMembrane] + 69.1585 prot_G01463 [chloroplast] → 2 H2O, water [chloroplast] + 2 Oxidized ferredoxin [chloroplast] + [GL0501] SQDG(16:0/18:3(9Z,12Z,15Z)), eukaryotic [chloroplastMembrane]
   Genes: ATBla_1_5G14400

Genes: ATBla_1_3G19980, ATBla_1_5G14400, ATBla_1_5G10220

Subsystem: sulfolipid synthesis, eukaryotic pathway